Empty model structure (CompBtBs/COBRAxy): ['Pyruvat exchange']
Organism: an organism or community that the file does not name
1 reaction.

Boundary reactions, extracellular, both ways: pyruvatex.